One subsystem of S69_minglc_871_04-11-2021 (andreas-wagner-uzh/community-assembly-2022), a genome-scale metabolic model of an organism or community that the file does not name: 4 reactions.
The model file names no subsystems; reactions are grouped by the subsystem or pathway that their identifiers have in BiGG, VMH, KEGG or MetaCyc, so a group may be only a fragment of its pathway.

1. Succinyl-CoA:citramalate CoA-transferase
   Succinyl-CoA + S-Citramalate ⇌ Succinate + L-Citramalyl-CoA  (cytosol)

2. rxn02624
   H2O + Mesaconyl-CoA → CoA + Mesaconate  (cytosol)

3. (S)-2-Methylmalate hydro-lyase
   S-Citramalate ⇌ H2O + Mesaconate  (cytosol)

4. rxn02806
   H2O + Parapyruvate → CO2 + 2 H+ + D-Citramalate  (cytosol)

Subsystem: C5-Branched dibasic acid metabolism